EMBL GEMs Clostridium spiroforme DSM 1552: Oxidative Phosphorylation
Organism: Clostridium spiroforme DSM 1552
5 reactions and 4 genes.
The model file names no subsystems; reactions are grouped by the subsystem or pathway that their identifiers have in BiGG, VMH, KEGG or MetaCyc, so a group may be only a fragment of its pathway.

- ATP [cytosol] + H2O [cytosol] + Calcium [extracellular space] => ADP [cytosol] + Calcium [cytosol] + H+ [cytosol] + Phosphate [cytosol]. Calcium transport via ABC system (EC 3.6.3.8), encoded by NQ543_RS07690.
- 4 H+ [cytosol] + 0.5 O2 [cytosol] + Ubiquinol-8 [cytosol] => H2O [cytosol] + Ubiquinone-8 [cytosol] + 4 H+ [periplasm]. Cytochrome oxidase bo3 (ubiquinol-8: 4 protons) (periplasm), no gene assigned.
- 2 H+ [cytosol] + H2 [cytosol] + Ubiquinone-8 [cytosol] => Ubiquinol-8 [cytosol] + 2 H+ [periplasm]. Hydrogenase (ubiquinone-8: 2 protons) (periplasm), no gene assigned.
- 2-Demethylmenaquinone 8 [cytosol] + 2 H+ [cytosol] + H2 [cytosol] => 2-Demethylmenaquinol 8 [cytosol] + 2 H+ [periplasm]. Hydrogenase (Demethylmenaquinone-8: 2 protons) (periplasm) (EC 1.18.99.1), no gene assigned.
- H+ + Nicotinamide adenine dinucleotide phosphate - reduced + Oxidized thioredoxin => Nicotinamide adenine dinucleotide phosphate + Reduced thioredoxin in the cytosol. Thioredoxin reductase (NADPH) (EC 1.8.1.9), encoded by NQ543_RS02710 or trxB or trxA.

Genes: NQ543_RS07690, NQ543_RS02710, trxB, trxA